YL44 (AGStecher/OMM12-Resource): N-acetylneuraminate and N-acetylmannosamine degradation II
Organism: Akkermansia muciniphila
6 reactions and 2 genes.

1. N-acetyl-D-glucosamine 2-epimerase (rxn00897_c0), EC 5.1.3.8
   N-Acetyl-D-glucosamine <=> N-Acetyl-D-mannosamine  (cytosol)
   Genes: QQR34029_1
   KEGG R01207; MetaNetX MNXR95247

2. N-Acetylneuraminate pyruvate-lyase (N-acetyl-D-mannosamine-forming) (rxn01322_c0), EC 4.1.3.3
   Neu5Ac <=> Pyruvate + N-Acetyl-D-mannosamine  (cytosol)
   Genes: QQR34028_1
   KEGG R01811; MetaNetX MNXR95296

3. N-Acetylneuraminate pyruvate-lyase (N-acetyl-D-mannosamine-forming) (rxn15266_c0), EC 4.1.3.3
   5-acetamido-3,5-dideoxy-D-glycero-alpha-D-galacto-non-2-ulopyranosonate <=> Pyruvate + N-Acetyl-D-mannosamine  (cytosol)
   Genes: QQR34028_1

4. N-Acetylneuraminate pyruvate-lyase (N-acetyl-D-mannosamine-forming) (rxn15267_c0), EC 4.1.3.3
   5-acetamido-3,5-dideoxy-D-glycero-beta-D-galacto-non-2-ulopyranosonate <=> Pyruvate + N-Acetyl-D-mannosamine  (cytosol)
   Genes: QQR34028_1

5. N-acetyl-D-glucosamine 2-epimerase (rxn15161_c0), EC 5.1.3.8
   N-Acetyl-beta-D-glucosamine <=> N-Acetyl-D-mannosamine  (cytosol)
   Genes: QQR34029_1

6. N-Acyl-D-glucosamine 2-epimerase (rxn06208_c0), EC 5.1.3.8
   N-Acyl-D-glucosamine <=> N-Acyl-D-mannosamine  (cytosol)
   Genes: QQR34029_1
   KEGG R02652; MetaNetX MNXR107644